Organism: Mus musculus
Category: Metabolic

## Description
A triglyceride (TG, triacylglycerol, TAG, or triacylglyceride) is an ester derived from glycerol and three fatty acids. Triglycerides are the main constituents of body fat in humans and other animals, as well as vegetable fat. They are also present in the blood to enable the bidirectional transference of adipose fat and blood glucose from the liver, and are a major component of human skin oils (Wikipedia). De novo biosynthesis of triglycerides is also known as the phosphatidic acid pathway, and it is mainly associated with the liver and adipose tissue. All membrane-localized enzymes are coloured dark green in the image. First, dihydroxyacetone phosphate (or glycerone phosphate) from glycolysis is used by the cytosolic enzyme glycerol-3-phosphate dehydrogenase [NAD(+)] to synthesize sn-glycerol 3-phosphate. Second, the mitochondrial outer membrane enzyme glycerol-3-phosphate acyltransferase esterifies an acyl-group to the sn-1 position of sn-glycerol 3-phosphate to form 1-acyl-sn-glycerol 3-phosphate (lysophosphatidic acid or LPA). The next three steps are localized to the endoplasmic reticulum membrane. The enzyme 1-acyl-sn-glycerol-3-phosphate acyltransferase converts LPA into phosphatidic acid (1,2-diacyl-sn-glycerol 3-phosphate) by esterifying an acyl-group to the sn-2 position of the glycerol backbone. Next, magnesium-dependent phosphatidate phosphatase catalyzes the conversion of phosphatidic acid into diacylglycerol. Last, the enzyme diacylglycerol O-acyltransferase synthesizes triacylglycerol from diacylglycerol and a fatty acyl-CoA.

## Steps
1. NADH + Dihydroxyacetone phosphate + Hydrogen Ion => NAD + Glycerol 3-phosphate; catalysed by Glycerol-3-phosphate dehydrogenase [NAD(+)], cytoplasmic (Gpd1)
2. Docosanoyl-CoA + Glycerol 3-phosphate => Coenzyme A + LPA(22:0/0:0); catalysed by Glycerol-3-phosphate acyltransferase 1, mitochondrial (Gpam)
3. Transport: LPA(22:0/0:0) [Mitochondrial Outer Membrane] => LPA(22:0/0:0) [Endoplasmic Reticulum Membrane]
4. Isohexadecanoyl-CoA + LPA(22:0/0:0) => Coenzyme A + PA(22:0/i-16:0); catalysed by 1-acyl-sn-glycerol-3-phosphate acyltransferase beta (Agpat2)
5. Water + PA(22:0/i-16:0) => DG(22:0/i-16:0/0:0) + Phosphate; catalysed by Phosphatidate phosphatase LPIN1 (Lpin1)
6. DG(22:0/i-16:0/0:0) + Isoheptadecanoyl-CoA => Coenzyme A + TG(22:0/i-16:0/i-17:0); catalysed by Diacylglycerol O-acyltransferase 1 (Dgat1)

## Linked pathways
Glycolysis via Dihydroxyacetone phosphate

## Proteins
Diacylglycerol O-acyltransferase 1 (Dgat1, Q9Z2A7); Glycerol-3-phosphate acyltransferase 1, mitochondrial (Gpam, Q61586); Phosphatidate phosphatase LPIN1 (Lpin1, Q91ZP3); 1-acyl-sn-glycerol-3-phosphate acyltransferase beta (Agpat2, Q8K3K7); Glycerol-3-phosphate dehydrogenase [NAD(+)], cytoplasmic (Gpd1, P13707)

## Metabolites
Coenzyme A; DG(22:0/i-16:0/0:0); Dihydroxyacetone phosphate; Docosanoyl-CoA; Glycerol 3-phosphate; Hydrogen Ion; Isoheptadecanoyl-CoA; Isohexadecanoyl-CoA; LPA(22:0/0:0); NAD; NADH; PA(22:0/i-16:0); Phosphate; TG(22:0/i-16:0/i-17:0); Water

Pathway: De Novo Triacylglycerol Biosynthesis TG(22:0/i-16:0/i-17:0) (SMP0102719, PW103759)